One subsystem of NCI_H226 (SysBioChalmers/EnzymeConstrained_humanModels), a genome-scale metabolic model of Homo sapiens: 60 reactions and 27 genes.

1. HMR_6992, EC 1.14.14.1
   benzo[a]pyrene + H+ + NADPH + O2 => benzo[a]pyrene-9,10-oxide + H2O + NADP+  (cytosol)
   Genes: CYP1B1

2. HMR_6997
   benzo[a]pyrene-9,10-oxide => 9-hydroxybenzo[a]pyrene  (cytosol)

3. HMR_7000, EC 1.14.14.1
   9-hydroxybenzo[a]pyrene + H+ + NADPH + O2 => 9-hydroxybenzo[a]pyrene-4,5-oxide + H2O + NADP+  (cytosol)
   Genes: CYP1B1

4. HMR_6993, EC 1.14.14.1
   benzo[a]pyrene + H+ + NADPH + O2 => benzo[a]pyrene-7,8-oxide + H2O + NADP+  (cytosol)
   Genes: CYP1B1

5. HMR_6996, EC 3.3.2.9
   benzo[a]pyrene-7,8-oxide + H2O <=> benzo[a]pyrene-7,8-diol  (cytosol)
   Genes: EPHX1

6. HMR_6998, EC 2.5.1.18
   benzo[a]pyrene-7,8-diol + GSH + H+ => 7,8-dihydro-7-hydroxy-8-S-glutathionyl-benzo[a]pyrene + H2O  (cytosol)
   Genes: GSTP1 or GSTM3 or MGST3 or GSTO1 or GSTM4 or GSTK1

7. HMR_6999, EC 1.14.14.1
   benzo[a]pyrene-7,8-diol + H+ + NADPH + O2 => benzo[a]pyrene-7,8-dihydrodiol-9,10-oxide + H2O + NADP+  (cytosol)
   Genes: CYP1B1

8. HMR_6994, EC 1.14.14.1
   benzo[a]pyrene + H+ + NADPH + O2 => benzo[a]pyrene-4,5-oxide + H2O + NADP+  (cytosol)
   Genes: CYP1B1

9. HMR_6995, EC 2.5.1.18
   4,5-dihydro-4-hydroxy-5-S-glutathionyl-benzo[a]pyrene <=> benzo[a]pyrene-4,5-oxide + GSH + H+  (cytosol)
   Genes: GSTP1 or GSTM3 or MGST3 or GSTO1 or GSTM4 or GSTK1

10. HMR_7003, EC 2.5.1.18
   (1R,2S)-naphthalene 1,2-oxide + GSH => (1R)-hydroxy-(2R)-glutathionyl-1,2-dihydronaphthalene + H+  (cytosol)
   Genes: GSTP1 or GSTM3 or MGST3 or GSTO1 or GSTM4 or GSTK1

11. HMR_7013, EC 2.5.1.18
   (1S,2R)-naphthalene 1,2-oxide + GSH => (1S)-hydroxy-(2S)-glutathionyl-1,2-dihydronaphthalene + H+  (cytosol)
   Genes: GSTP1 or GSTM3 or MGST3 or GSTO1 or GSTM4 or GSTK1

12. HMR_7022, EC 2.5.1.18
   aflatoxin B1-exo-8,9-epoxide + GSH + H+ => aflatoxin B1-exo-8,9-epoxide-GSH  (cytosol)
   Genes: GSTP1 or GSTM3 or MGST3 or GSTO1 or GSTM4 or GSTK1

13. HMR_7029, EC 2.5.1.18
   GSH + trichloroethene => hydrochloride + S-(1,2-dichlorovinyl)glutathione  (cytosol)
   Genes: GSTP1 or GSTM3 or MGST3 or GSTO1 or GSTM4 or GSTK1

14. HMR_7041, EC 2.5.1.18
   bromobenzene-3,4-oxide + GSH + H+ => 3,4-dihydro-3-hydroxy-4-S-glutathionyl bromobenzene  (cytosol)
   Genes: GSTP1 or GSTM3 or MGST3 or GSTO1 or GSTM4 or GSTK1

15. HMR_7050, EC 2.5.1.18
   bromobenzene-2,3-oxide + GSH + H+ => 2,3-dihydro-2-S-glutathionyl-3-hydroxy bromobenzene  (cytosol)
   Genes: GSTP1 or GSTM3 or MGST3 or GSTO1 or GSTM4 or GSTK1

16. HMR_7079, EC 2.5.1.18
   1-nitronaphthalene-5,6-oxide + GSH + H+ => 1-nitro-5-hydroxy-6-glutathionyl-5,6-dihydronaphthalene  (cytosol)
   Genes: GSTP1 or GSTM3 or MGST3 or GSTO1 or GSTM4 or GSTK1

17. HMR_7080, EC 2.5.1.18
   1-nitronaphthalene-5,6-oxide + GSH + H+ => 1-nitro-5-glutathionyl-6-hydroxy-5,6-dihydronaphthalene  (cytosol)
   Genes: GSTP1 or GSTM3 or MGST3 or GSTO1 or GSTM4 or GSTK1

18. HMR_7083, EC 2.5.1.18
   1-nitronaphthalene-7,8-oxide + GSH + H+ => 1-nitro-7-hydroxy-8-glutathionyl-7,8-dihydronaphthalene  (cytosol)
   Genes: GSTP1 or GSTM3 or MGST3 or GSTO1 or GSTM4 or GSTK1

19. HMR_7084, EC 2.5.1.18
   1-nitronaphthalene-7,8-oxide + GSH + H+ => 1-nitro-7-glutathionyl-8-hydroxy-7,8-dihydronaphthalene  (cytosol)
   Genes: GSTP1 or GSTM3 or MGST3 or GSTO1 or GSTM4 or GSTK1

20. HMR_7089, EC 2.5.1.18
   2,2-dichloroacetaldehyde + GSH + H+ => S-(2,2-dichloro-1-hydroxy)ethyl glutathione  (cytosol)
   Genes: GSTP1 or GSTM3 or MGST3 or GSTO1 or GSTM4 or GSTK1

21. HMR_7100, EC 2.5.1.18
   2-bromoacetaldehyde + GSH => 2 H+ + hydrobromic acid + S-(formylmethyl)glutathione  (cytosol)
   Genes: GSTP1 or GSTM3 or MGST3 or GSTO1 or GSTM4 or GSTK1

22. HMR_7103
   1,2-dibromoethane + GSH => glutathione episulfonium ion + 2 H+ + 2 hydrobromic acid  (cytosol)
   Genes: GSTP1 or GSTM3 or MGST3 or GSTO1 or GSTM4 or GSTK1

23. HMR_7001, EC 1.14.14.1
   H+ + NADPH + naphthalene + O2 => (1R,2S)-naphthalene 1,2-oxide + H2O + NADP+  (cytosol)
   Genes: CYP1B1

24. HMR_7004, EC 3.3.2.9
   (1R,2S)-naphthalene 1,2-oxide + H2O => 1,2-dihydronaphthalene-1,2-diol  (cytosol)
   Genes: EPHX1

25. HMR_7005, EC 1.3.1.20
   1,2-dihydronaphthalene-1,2-diol + NADP+ => H+ + NADPH + naphthalene-1,2-diol  (cytosol)
   Genes: AKR1C3

26. HMR_7002, EC 1.14.14.1
   H+ + NADPH + naphthalene + O2 => (1S,2R)-naphthalene 1,2-oxide + H2O + NADP+  (cytosol)
   Genes: CYP1B1

27. HMR_7014, EC 3.3.2.9
   (1S,2R)-naphthalene 1,2-oxide + H2O => 1,2-dihydronaphthalene-1,2-diol  (cytosol)
   Genes: EPHX1

28. HMR_7017, EC 1.14.14.1
   aflatoxin B1 + H+ + NADPH + O2 => aflatoxin Q1 + H2O + NADP+  (cytosol)
   Genes: CYP1B1

29. HMR_7019, EC 1.14.14.1
   aflatoxin M1 + H+ + NADPH + O2 <=> aflatoxin M1-8,9-epoxide + H2O + NADP+  (cytosol)
   Genes: CYP1B1

30. HMR_7021, EC 1.14.14.1
   aflatoxin B1 + H+ + NADPH + O2 => aflatoxin B1-exo-8,9-epoxide + H2O + NADP+  (cytosol)
   Genes: CYP1B1

31. HMR_7023, EC 3.3.2.9
   aflatoxin B1-exo-8,9-epoxide + H2O => aflatoxin B1 diol  (cytosol)
   Genes: EPHX1

32. HMR_7024
   aflatoxin B1 diol => aflatoxin B1 dialdehyde + H+  (cytosol)

33. HMR_7025, EC 1.1.1.11
   aflatoxin B1 dialdehyde + 2 H+ => 1,2,3,4-tetrahydro-alpha,7-dihydroxy-beta-(hydroxymethyl)-9-methoxy-3,4-dioxocyclopenta[c][1]benzopyran-6-propanal  (cytosol)
   Genes: AKR7A2

34. HMR_7026, EC 1.1.1.11
   1,2,3,4-tetrahydro-alpha,7-dihydroxy-beta-(hydroxymethyl)-9-methoxy-3,4-dioxocyclopenta[c][1]benzopyran-6-propanal + 3 H+ => 6-[2,3-dihydroxy-1-(hydroxymethyl)propyl]-1,2-dihydro-7-hydroxy-9-methoxy-cyclopenta[c][1]benzopyran-3,4-dione  (cytosol)
   Genes: AKR7A2

35. HMR_7027, EC 1.1.1.11
   aflatoxin B1 dialdehyde + 2 H+ => alpha-(1,2-dihydroxyethyl)-1,2,3,4-tetrahydro-7-hydroxy-9-methoxy-3,4-dioxocyclopenta[c][1]benzopyran-6-acetaldehyde  (cytosol)
   Genes: AKR7A2

36. HMR_7028, EC 1.1.1.11
   alpha-(1,2-dihydroxyethyl)-1,2,3,4-tetrahydro-7-hydroxy-9-methoxy-3,4-dioxocyclopenta[c][1]benzopyran-6-acetaldehyde + 3 H+ => 6-[2,3-dihydroxy-1-(hydroxymethyl)propyl]-1,2-dihydro-7-hydroxy-9-methoxy-cyclopenta[c][1]benzopyran-3,4-dione  (cytosol)
   Genes: AKR7A2

37. HMR_7030, EC 1.14.14.1
   H+ + NADPH + O2 + trichloroethene => H2O + NADP+ + TAG epoxide  (cytosol)
   Genes: CYP1B1

38. HMR_7033, EC 1.14.14.1
   H+ + NADPH + O2 + trichloroethene => chloral + H2O + NADP+  (cytosol)
   Genes: CYP1B1

39. HMR_7034
   chloral + H2O => chloral hydrate  (cytosol)

40. HMR_7035, EC 1.2.1.5
   chloral hydrate + NAD+ => 2 H+ + NADH + trichloroacetate  (cytosol)
   Genes: ALDH3B1 or ALDH1A3

41. HMR_7038, EC 1.1.1.1
   chloral hydrate + H+ + NADH => H2O + NAD+ + trichloroethanol  (cytosol)
   Genes: ADHFE1 or ADH6 or ADH5

42. HMR_7036, EC 1.14.14.1
   H+ + 2 NADPH + 2 O2 + trichloroethanol => 3 H2O + 2 NADP+ + trichloroacetate  (cytosol)
   Genes: CYP1B1

43. HMR_7040, EC 1.14.14.1
   bromobenzene + H+ + NADPH + O2 => bromobenzene-3,4-oxide + H2O + NADP+  (cytosol)
   Genes: CYP1B1

44. HMR_7042, EC 3.3.2.9
   bromobenzene-3,4-oxide + H2O => bromobenzene-3,4-dihydrodiol  (cytosol)
   Genes: EPHX1

45. HMR_7048, EC 1.14.14.1
   bromobenzene + H+ + NADPH + O2 <=> bromobenzene-2,3-oxide + H2O + NADP+  (cytosol)
   Genes: CYP1B1

46. HMR_7052, EC 1.14.14.1
   7,12-dimethylbenz[a]anthracene + H+ + NADPH + O2 => 1a,11b-dihydro-4,9-dimethylbenz[a]anthra[3,4-b]oxirene + H2O + NADP+  (cytosol)
   Genes: CYP1B1

47. HMR_7055, EC 3.3.2.9
   1a,11b-dihydro-4,9-dimethylbenz[a]anthra[3,4-b]oxirene + H2O => trans-3,4-dihydro-3,4-dihydroxy-7,12-dimethylbenz[a]anthracene  (cytosol)
   Genes: EPHX1

48. HMR_7056, EC 1.14.14.1
   H+ + NADPH + O2 + trans-3,4-dihydro-3,4-dihydroxy-7,12-dimethylbenz[a]anthracene => (1aalpha,2beta,3alpha,11calpha)-1a,2,3,11c-tetrahydro-6,11-dimethylbenzo[6,7]phenanthro[3,4-b]oxirene-2,3-diol + H2O + NADP+  (cytosol)
   Genes: CYP1B1

49. HMR_7053, EC 1.14.14.1
   7,12-dimethylbenz[a]anthracene + H+ + NADPH + O2 => 7-hydroxymethyl-12-methylbenz[a]anthracene + H2O + NADP+  (cytosol)
   Genes: CYP1B1

50. HMR_7054, EC 1.14.14.1
   7,12-dimethylbenz[a]anthracene + H+ + NADPH + O2 => 7,12-dimethylbenz[a]anthracene 5,6-oxide + H2O + NADP+  (cytosol)
   Genes: CYP1B1

51. HMR_7058, EC 3.3.2.9
   7,12-dimethylbenz[a]anthracene 5,6-oxide + H2O => trans-5,6-dihydro-5,6-dihydroxy-7,12-dimethylbenz[a]anthracene  (cytosol)
   Genes: EPHX1

52. HMR_7059, EC 1.1.1.146, 1.1.1.184, 1.3.1.20
   4-(n-nitrosomethylamino)-1-(3-pyridyl)-1-butanone + H+ + NADPH => 4-(methylnitrosamino)-1-(3-pyridyl)-1-butanol + NADP+  (cytosol)
   Genes: CBR1 or CBR3 or AKR1C3

53. HMR_7060, EC 1.14.14.1
   4-(n-nitrosomethylamino)-1-(3-pyridyl)-1-butanone + H+ + NADPH + O2 => 4-[(hydroxymethyl)nitrosoamino]-1-(3-pyridinyl)-1-butanone + H2O + NADP+  (cytosol)
   Genes: CYP1B1

54. HMR_7078, EC 1.14.14.1
   1-nitronaphthalene + 2 H+ + NADPH + O2 => 1-nitronaphthalene-5,6-oxide + H2O + NADP+  (cytosol)
   Genes: CYP1B1

55. HMR_7081, EC 3.3.2.9
   1-nitronaphthalene-5,6-oxide + H2O => 1-nitro-5,6-dihydroxy-dihydronaphthalene  (cytosol)
   Genes: EPHX1

56. HMR_7082, EC 1.14.14.1
   1-nitronaphthalene + 2 H+ + NADPH + O2 => 1-nitronaphthalene-7,8-oxide + H2O + NADP+  (cytosol)
   Genes: CYP1B1

57. HMR_7088, EC 1.14.14.1
   1,1-dichloroethylene + H+ + NADPH + O2 => 2,2-dichloroacetaldehyde + H2O + NADP+  (cytosol)
   Genes: CYP1B1

58. HMR_7099, EC 1.14.14.1
   1,2-dibromoethane + NADPH + O2 => 2-bromoacetaldehyde + H2O + hydrobromic acid + NADP+  (cytosol)
   Genes: CYP2E1

59. HMR_7688, EC 2.8.2.1
   PAPS + PNP => 4-nitrophenyl-sulfate + H+ + PAP  (cytosol)
   Genes: SULT1A1 or SULT1A2 or SULT1A4 or SULT1A3

60. HMR_9569, EC 3.1.3.1, 3.1.3.2, 3.1.3.41
   4-nitrophenyl-phosphate + H2O => Pi + PNP  (extracellular)
   Genes: ALDH3B1 or ACP2 or ACP1 or PXYLP1 or ALPL or ACP6 or ALDH1A3
   Evidence: PMID 11797369, 1730777, 388794

Subsystem: Metabolism of xenobiotics by cytochrome P450